Organism: Rattus norvegicus
Category: Metabolic

Description
A triglyceride (TG, triacylglycerol, TAG, or triacylglyceride) is an ester derived from glycerol and three fatty acids. Triglycerides are the main constituents of body fat in humans and other animals, as well as vegetable fat. They are also present in the blood to enable the bidirectional transference of adipose fat and blood glucose from the liver, and are a major component of human skin oils (Wikipedia). De novo biosynthesis of triglycerides is also known as the phosphatidic acid pathway, and it is mainly associated with the liver and adipose tissue. All membrane-localized enzymes are coloured dark green in the image. First, dihydroxyacetone phosphate (or glycerone phosphate) from glycolysis is used by the cytosolic enzyme glycerol-3-phosphate dehydrogenase [NAD(+)] to synthesize sn-glycerol 3-phosphate. Second, the mitochondrial outer membrane enzyme glycerol-3-phosphate acyltransferase esterifies an acyl-group to the sn-1 position of sn-glycerol 3-phosphate to form 1-acyl-sn-glycerol 3-phosphate (lysophosphatidic acid or LPA). The next three steps are localized to the endoplasmic reticulum membrane. The enzyme 1-acyl-sn-glycerol-3-phosphate acyltransferase converts LPA into phosphatidic acid (1,2-diacyl-sn-glycerol 3-phosphate) by esterifying an acyl-group to the sn-2 position of the glycerol backbone. Next, magnesium-dependent phosphatidate phosphatase catalyzes the conversion of phosphatidic acid into diacylglycerol. Last, the enzyme diacylglycerol O-acyltransferase synthesizes triacylglycerol from diacylglycerol and a fatty acyl-CoA.

Reactions and transport
1. NADH + Dihydroxyacetone phosphate + Hydrogen Ion => NAD + Glycerol 3-phosphate; catalyst: Glycerol-3-phosphate dehydrogenase [NAD(+)], cytoplasmic (Gpd1l)
2. Docosanoyl-CoA + Glycerol 3-phosphate => Coenzyme A + LPA(22:0/0:0); catalyst: Glycerol-3-phosphate acyltransferase 2, mitochondrial (Gpat2)
3. Transport: LPA(22:0/0:0) [Mitochondrial Outer Membrane] => LPA(22:0/0:0) [Endoplasmic Reticulum Membrane]
4. Isotridecanoyl-CoA + LPA(22:0/0:0) => Coenzyme A + PA(22:0/i-13:0); catalyst: 1-acylglycerol-3-phosphate O-acyltransferase 1
5. Water + PA(22:0/i-13:0) => DG(22:0/i-13:0/0:0) + Phosphate; catalyst: Lipin 2
6. DG(22:0/i-13:0/0:0) + Isotetradecanoyl-CoA => Coenzyme A + TG(22:0/i-13:0/i-14:0); catalyst: Diacylglycerol O-acyltransferase (Dgat1)

Linked pathways
Glycolysis via Dihydroxyacetone phosphate

Proteins
Glycerol-3-phosphate dehydrogenase [NAD(+)] (Gpd1l, D3ZAP9); Glycerol-3-phosphate acyltransferase 2, mitochondrial (Gpat2, D3ZI76); 1-acylglycerol-3-phosphate O-acyltransferase 1; Lipin 2; Diacylglycerol O-acyltransferase 1 (Dgat1, Q9ERM3)

Metabolites
Coenzyme A; DG(22:0/i-13:0/0:0); Dihydroxyacetone phosphate; Docosanoyl-CoA; Glycerol 3-phosphate; Hydrogen Ion; Isotetradecanoyl-CoA; Isotridecanoyl-CoA; LPA(22:0/0:0); NAD; NADH; PA(22:0/i-13:0); Phosphate; TG(22:0/i-13:0/i-14:0); Water

Pathway: De Novo Triacylglycerol Biosynthesis TG(22:0/i-13:0/i-14:0) (SMP0106294, PW107335)